Sphingomonas_sp__MAG_02__testmultiplegenomes_RAST_fbamodel_SEED_model (TheMEMOLab/SalmonMicrobialGenomeAtlas_SMGA): Terpenoid backbone biosynthesis
Organism: Sphingomonas sp.
10 reactions and 5 genes.
The model file names no subsystems; reactions are grouped by the subsystem or pathway that their identifiers have in BiGG, VMH, KEGG or MetaCyc, so a group may be only a fragment of its pathway.

reaction | equation | compartment | EC | gene rule | PMID
1-Deoxy-D-xylulose-5-phosphate isomeroreductase | NADP + 2-C-methyl-D-erythritol4-phosphate <=> NADPH + H+ + 1-deoxy-D-xylulose5-phosphate | cytosol_0 | 1.1.1.267 | Sphingomonas_sp._MAG_02__testmultiplegenomes.RAST.CDS.529 or Sphingomonas_sp._MAG_02__testmultiplegenomes.RAST.CDS.745 | -
1-hydroxy-2-methyl-2-(E)-butenyl 4-diphosphate reductase (dmpp) | NADH + H+ + 1-Hydroxy-2-methyl-2-butenyl 4-diphosphate => H2O + NAD + DMAPP | cytosol_0 | 1.17.1.2 | Sphingomonas_sp._MAG_02__testmultiplegenomes.RAST.CDS.779 | -
Dimethylallyl-diphosphate:isopentenyl-diphosphate | Isopentenyldiphosphate + DMAPP => PPi + H+ + Geranyldiphosphate | cytosol_0 | 2.5.1.1 | unknown gene | -
Geranyl-diphosphate:isopentenyl-diphosphate geranyltrans-transferase | Isopentenyldiphosphate + Geranyldiphosphate => PPi + H+ + Farnesyldiphosphate | cytosol_0 | 2.5.1.10 | Sphingomonas_sp._MAG_02__testmultiplegenomes.RAST.CDS.2423 | -
(2E,6E)-farnesyl-diphosphate:isopentenyl-diphosphate farnesyltranstransferase (adding 4 isopentenyl units) | Farnesyldiphosphate + 4 Isopentenyldiphosphate => 4 H+ + all-trans-Heptaprenyl diphosphate + 4 PPi | cytosol_0 | 2.5.1.30 | unknown gene | -
CTP: 2-C-Methyl-D-erythritol 4-phosphate cytidylyltransferase | CTP + 2-C-methyl-D-erythritol4-phosphate => PPi + 4--cytidine5-diphospho-2-C-methyl-D-erythritol | cytosol_0 | 2.7.7.60 | Sphingomonas_sp._MAG_02__testmultiplegenomes.RAST.CDS.3182 | -
ATP 4 Cytidine 5 diphospho 2 C methyl D erythritol 2 phosphotransferase | ATP + 4--cytidine5-diphospho-2-C-methyl-D-erythritol => 2-phospho-4--cytidine5-diphospho-2-C-methyl-D-erythritol + ADP + H+ | cytosol_0 | 2.7.1.148 | unknown gene | -
2 Phospho 4 cytidine 5 diphospho 2 C methyl D erythritol CMP lyase cyclizing | 2-phospho-4--cytidine5-diphospho-2-C-methyl-D-erythritol <=> CMP + 2-C-methyl-D-erythritol2-4-cyclodiphosphate | cytosol_0 | 4.6.1.12 | Sphingomonas_sp._MAG_02__testmultiplegenomes.RAST.CDS.3182 | -
isopentenyl-diphosphate:NAD(P)+ oxidoreductase | NADPH + H+ + 1-Hydroxy-2-methyl-2-butenyl 4-diphosphate => H2O + NADP + Isopentenyldiphosphate | cytosol_0 | 1.17.1.2 | Sphingomonas_sp._MAG_02__testmultiplegenomes.RAST.CDS.779 | -
2E 6E farnesyl diphosphate isopentenyl diphosphate cistransferase adding 8 isopentenyl units | 7 Isopentenyldiphosphate + trans,trans,cis-Geranylgeranyl diphosphate => 7 PPi + Bactoprenyl diphosphate + 7 H+ | cytosol_0 | 2.5.1.31 | unknown gene | -